SRR9220540.asm1 (Gibbons-Lab/2021_microbiome_course_data): Inositol phosphate metabolism
Organism: an organism or community that the file does not name
3 reactions and 4 genes.
The model file names no subsystems; reactions are grouped by the subsystem or pathway that their identifiers have in BiGG, VMH, KEGG or MetaCyc, so a group may be only a fragment of its pathway.

reaction | equation | compartment | EC | gene rule | PMID
MI1PS: Myo Inositol 1 phosphate synthase | D-Glucose 6-phosphate → 1D-myo-Inositol 1-phosphate | cytosol | 5.5.1.4 | k141_1170_3 | -
MI3PS: 1D-myo-inositol-3-phosphate lyase (isomerizing) | D-Glucose 6-phosphate ⇌ 1D-myo-Inositol 3-phosphate | cytosol | 5.5.1.4 | - | -
MI3PP: 1D-myo-Inositol 3-phosphate phosphohydrolase | H2O + 1D-myo-Inositol 3-phosphate → Myo-Inositol + Phosphate | cytosol | 3.1.3.25 | k141_2301_13 or k141_699_1 or k141_71_19 | -

Genes: k141_1170_3, k141_2301_13, k141_699_1, k141_71_19